One subsystem of Path2Models BMID000000141121, a genome-scale metabolic model of Klebsiella variicola (strain At-22): 7 reactions and 16 genes.
The model assigns no subsystems; reactions are grouped by the KEGG pathway of their KEGG reaction, so a group may be only a fragment of its pathway. Arrows are two-way because the pipeline did not curate directions.

reaction | equation | compartment | EC | gene rule | PMID
L-lysine carboxy-lyase (cadaverine-forming) | H(+) + L-lysinium(1+) ⇌ CO(2) + cadaverine | intracellular | 4.1.1.18 | Kvar_3879 or Kvar_4182 or MetaCyc_GHXG_3943_MONOMER or MetaCyc_GHXG_4256_MONOMER | -
primary-amine oxidase | H(+) + H2O + dioxygen + cadaverine ⇌ H(+) + NH4(+) + hydrogen peroxide + 5-aminopentanal | intracellular | 1.4.3.21 | Kvar_2900 or MetaCyc_GHXG_2947_MONOMER | -
primary-amine oxidase | H(+) + NH4(+) + 1-methylpyrrolinium + hydrogen peroxide ⇌ H(+) + N-methylputrescinium(2+) + dioxygen | intracellular | 1.4.3.21, 1.4.3.6 | Kvar_2900 | -
L-Lysine:NAD+ 6-oxidoreductase (deaminating) | H2O + L-lysinium(1+) + NAD(+) ⇌ H(+) + NADH(2-) + NH4(+) + allysine zwitterion | intracellular | 1.4.1.18 | - | -
(S)-2-Amino-6-oxohexanoate hydro-lyase (spontaneous) | H(+) + H2O + L-1-piperideine-6-carboxylate ⇌ allysine zwitterion | intracellular | 1.4.1.18 | - | -
L-Phenylalanine:2-oxoglutarate aminotransferase | 2-oxoglutarate + L-phenylalanine ⇌ keto-phenylpyruvate + L-glutamate | intracellular | 2.6.1.1, 2.6.1.24, 2.6.1.42, 2.6.1.5, 2.6.1.57, 2.6.1.58, 2.6.1.60, 2.6.1.7, 2.6.1.9 | Kvar_2936 or Kvar_4807 or Kvar_1578 or Kvar_1674 or Kvar_3162 or Kvar_3421 or Kvar_4111 or MetaCyc_GHXG_3471_MONOMER or MetaCyc_GHXG_2983_MONOMER or MetaCyc_GHXG_4892_MONOMER | -
L-phenylalanine:pyruvate aminotransferase | pyruvate + L-phenylalanine ⇌ keto-phenylpyruvate + L-alanine zwitterion | intracellular | 2.6.1.58 | Kvar_1578 or Kvar_1674 or Kvar_2936 or Kvar_3162 or Kvar_3421 or Kvar_4111 or Kvar_4807 | -

Subsystem: Tropane, piperidine and pyridine alkaloid biosynthesis